A KEGG organism pathway
Organism: Streptomyces roseicoloratus (Prokaryotes > Bacteria > Actinomycetota > Streptomyces)
Genes are placed on KEGG's reference pathway by orthology. The organism may not use every step.

Reaction sequence 1
(1) D-Glucose 1-phosphate => dTDP-glucose. dTTP + D-Glucose 1-phosphate <=> Diphosphate + dTDP-glucose (R02328, EC 2.7.7.24). Catalysed by glucose-1-phosphate thymidylyltransferase: rfbA (RGF97_23025).
(2) dTDP-glucose => dTDP-4-oxo-6-deoxy-D-glucose. dTDP-glucose <=> dTDP-4-oxo-6-deoxy-D-glucose + H2O (R06513, EC 4.2.1.46). Catalysed by dTDP-glucose 4,6-dehydratase: rfbB (RGF97_23020).
(3) dTDP-4-oxo-6-deoxy-D-glucose <=> dTDP-4-dehydro-beta-L-rhamnose (R06514, EC 5.1.3.13). Catalysed by dTDP-4-dehydrorhamnose 3,5-epimerase: rfbC (RGF97_23030).
(4) dTDP-4-dehydro-beta-L-rhamnose => dTDP-L-rhamnose. dTDP-L-rhamnose + NADP+ <=> dTDP-4-dehydro-beta-L-rhamnose + NADPH + H+ (R02777, EC 1.1.1.133). Catalysed by dTDP-4-dehydrorhamnose reductase: rfbD (RGF97_23015).

Reaction sequence 2
(1) D-Fructose 6-phosphate <=> D-Mannose 6-phosphate. D-Mannose 6-phosphate <=> D-Fructose 6-phosphate (R00772, EC 5.3.1.8). Catalysed by mannose-6-phosphate isomerase: manA (RGF97_20480).
(2) D-Mannose 6-phosphate <=> D-Mannose 1-phosphate (R01818, EC 5.4.2.8). Catalysed by phosphomannomutase: RGF97_11645, RGF97_20465; mannose-1-phosphate guanylyltransferase / phosphomannomutase: RGF97_29170.
(3) D-Mannose 1-phosphate => GDP-mannose. GTP + D-Mannose 1-phosphate <=> Diphosphate + GDP-mannose (R00885, EC 2.7.7.13). Catalysed by mannose-1-phosphate guanylyltransferase: RGF97_20410; mannose-1-phosphate guanylyltransferase / phosphomannomutase: RGF97_29170.

Reaction sequence 3
(1) alpha-D-Galactose => alpha-D-Galactose 1-phosphate. ATP + alpha-D-Galactose <=> ADP + alpha-D-Galactose 1-phosphate (R01092, EC 2.7.1.6). Catalysed by galactokinase: galK (RGF97_19850).
(2) alpha-D-Galactose 1-phosphate => UDP-alpha-D-galactose. UDP-glucose + alpha-D-Galactose 1-phosphate <=> D-Glucose 1-phosphate + UDP-alpha-D-galactose (R00955, EC 2.7.7.12). Catalysed by UDPglucose--hexose-1-phosphate uridylyltransferase: galT (RGF97_19840).

Reaction sequence 4 (genes listed for only part of it)
(1) D-Fructose 6-phosphate => D-Glucosamine 6-phosphate. L-Glutamine + D-Fructose 6-phosphate <=> L-Glutamate + D-Glucosamine 6-phosphate (R00768, EC 2.6.1.16). Catalysed by glutamine---fructose-6-phosphate transaminase (isomerizing): glmS (RGF97_12410), glmS (RGF97_21565).
(2) D-Glucosamine 6-phosphate => alpha-D-Glucosamine 1-phosphate. Reaction R02060. No gene is listed for this step.
(3) alpha-D-Glucosamine 1-phosphate => N-Acetyl-alpha-D-glucosamine 1-phosphate. Acetyl-CoA + alpha-D-Glucosamine 1-phosphate <=> CoA + N-Acetyl-alpha-D-glucosamine 1-phosphate (R05332, EC 2.3.1.157). Catalysed by bifunctional UDP-N-acetylglucosamine pyrophosphorylase / glucosamine-1-phosphate N-acetyltransferase: glmU (RGF97_19920).
(4) N-Acetyl-alpha-D-glucosamine 1-phosphate => UDP-N-acetyl-alpha-D-glucosamine. UTP + N-Acetyl-alpha-D-glucosamine 1-phosphate <=> Diphosphate + UDP-N-acetyl-alpha-D-glucosamine (R00416, EC 2.7.7.23). Catalysed by bifunctional UDP-N-acetylglucosamine pyrophosphorylase / glucosamine-1-phosphate N-acetyltransferase: glmU.
(5) UDP-N-acetyl-alpha-D-glucosamine => UDP-N-acetyl-3-(1-carboxyvinyl)-D-glucosamine. Phosphoenolpyruvate + UDP-N-acetyl-alpha-D-glucosamine <=> UDP-N-acetyl-3-(1-carboxyvinyl)-D-glucosamine + Orthophosphate (R00660, EC 2.5.1.7). Catalysed by UDP-N-acetylglucosamine 1-carboxyvinyltransferase: murA (RGF97_20780), RGF97_22430.
(6) UDP-N-acetyl-3-(1-carboxyvinyl)-D-glucosamine => UDP-N-acetylmuramate. Reaction R03191 or R03192. No gene is listed for this step.

Reaction sequence 5 (genes listed for only part of it)
(1) alpha-D-Glucose => alpha-D-Glucose 6-phosphate. ATP + alpha-D-Glucose <=> ADP + alpha-D-Glucose 6-phosphate (R01786, EC 2.7.1.2). Catalysed by glucokinase: RGF97_02825, RGF97_14490, RGF97_30410. Alternatively: Polyphosphate + alpha-D-Glucose <=> Polyphosphate + alpha-D-Glucose 6-phosphate (R02189, EC 2.7.1.63). Catalysed by polyphosphate glucokinase: RGF97_10875.
(2) alpha-D-Glucose 6-phosphate => D-Glucose 1-phosphate. Reaction R00959. No gene is listed for this step.
(3) D-Glucose 1-phosphate => UDP-glucose. UTP + D-Glucose 1-phosphate <=> Diphosphate + UDP-glucose (R00289, EC 2.7.7.9). Catalysed by UTP--glucose-1-phosphate uridylyltransferase: galU (RGF97_19585), galU (RGF97_22950).

Further reactions
* UDP-N-acetyl-alpha-D-glucosamine => UDP-N-acetyl-2-amino-2-deoxy-D-glucuronate. UDP-N-acetyl-alpha-D-glucosamine + 2 NAD+ + H2O <=> UDP-N-acetyl-2-amino-2-deoxy-D-glucuronate + 2 NADH + 2 H+ (R00421, EC 1.1.1.136). Catalysed by UDP-N-acetyl-D-glucosamine dehydrogenase: RGF97_12220.
* UDP-2-acetamido-3-amino-2,3-dideoxy-alpha-D-glucuronate => UDP-2,3-diacetamido-2,3-dideoxy-alpha-D-glucuronate. Acetyl-CoA + UDP-2-acetamido-3-amino-2,3-dideoxy-alpha-D-glucuronate <=> CoA + UDP-2,3-diacetamido-2,3-dideoxy-alpha-D-glucuronate (R10100, EC 2.3.1.201). Catalysed by UDP-2-acetamido-3-amino-2,3-dideoxy-glucuronate N-acetyltransferase: RGF97_30130.
* UDP-glucose => UDP-glucuronate. UDP-glucose + H2O + 2 NAD+ <=> UDP-glucuronate + 2 NADH + 2 H+ (R00286, EC 1.1.1.22). Catalysed by UDPglucose 6-dehydrogenase: RGF97_20340.
* UDP-N-acetyl-alpha-D-glucosamine <=> UDP-N-acetyl-D-mannosamine (R00420, EC 5.1.3.14). Catalysed by UDP-N-acetylglucosamine 2-epimerase (non-hydrolysing): wecB (RGF97_30080), wecB (RGF97_31080).
* UDP-glucose <=> UDP-alpha-D-galactose (R00291, EC 5.1.3.2). Catalysed by UDP-glucose 4-epimerase: RGF97_18815, galE (RGF97_19845), galE (RGF97_23035), galE (RGF97_32970).
* alpha-D-Glucose 6-phosphate <=> D-Fructose 6-phosphate (R13199, EC 5.3.1.9). Catalysed by glucose-6-phosphate isomerase: pgi (RGF97_26480).
* D-Fructose => D-Fructose 6-phosphate. ATP + D-Fructose <=> ADP + D-Fructose 6-phosphate (R00760, EC 2.7.1.4). Catalysed by fructokinase: RGF97_26370.

Name of this pathway: Biosynthesis of nucleotide sugars - Streptomyces roseicoloratus
KEGG pathway sroc01250
Class: Pathway map

Modules complete in this genome
* UDP-Gal biosynthesis, Gal => UDP-Gal (M00554)
* dTDP-L-Rha biosynthesis, Glc-1P => dTDP-L-Rha (M00793)
* GDP-Man biosynthesis, Fru-6P => GDP-Man (M01000)
